Path2Models BMID000000142336: Folate biosynthesis
Organism: Anaerobaculum mobile (strain ATCC BAA-54 / DSM 13181 / NGA)
11 reactions and 9 genes.
The model assigns no subsystems; reactions are grouped by the KEGG pathway of their KEGG reaction, so a group may be only a fragment of its pathway. Arrows are two-way because the pipeline did not curate directions.

reaction | equation | compartment | EC | gene rule | PMID
7,8-dihydropteroate:L-glutamate ligase (ADP-forming) | H(+) + dihydrofolate(2-) + ADP + phosphate ⇌ ATP + L-glutamate + 7,8-dihydropteroate | intracellular | 6.3.2.12, 6.3.2.17 | Anamo_0752 | -
2-amino-4-hydroxy-6-hydroxymethyl-7,8-dihydropteridine-diphosphate:4-aminobenzoate 2-amino-4-hydroxydihydropteridine-6-methenyltransferase | 2-Amino-4-hydroxy-6-hydroxymethyl-7,8-dihydropteridine diphosphate + 4-aminobenzoate ⇌ diphosphate(3-) + 7,8-dihydropteroate | intracellular | 2.5.1.15 | Anamo_0340 | -
2-amino-4-hydroxy-6-hydroxymethyl-7,8-dihydropteridine:4-aminobenzoate 2-amino-4-hydroxydihydropteridine-6-methenyltransferase | H2O + 7,8-dihydropteroate ⇌ 4-aminobenzoate + 2-amino-6-(hydroxymethyl)-7,8-dihydropteridin-4-ol | intracellular | 2.5.1.15 | Anamo_0340 | -
ATP:2-amino-4-hydroxy-6-hydroxymethyl-7,8-dihydropteridine 6'-pyrophosphotransferase | H(+) + 2-Amino-4-hydroxy-6-hydroxymethyl-7,8-dihydropteridine diphosphate + AMP ⇌ ATP + 2-amino-6-(hydroxymethyl)-7,8-dihydropteridin-4-ol | intracellular | 2.7.6.3 | Anamo_0339 | -
GTP 8,9-lyase (cyclic pyranopterin monophosphate-forming) | H2O + GTP ⇌ diphosphate(3-) + cyclic pyranopterin monophosphate hydrate | intracellular | 4.1.99.18 | Anamo_0870 or Anamo_0871 | -
R09395 | cyclic pyranopterin monophosphate hydrate + 2 a sulfur acceptor ⇌ Molybdopterin | intracellular | - | Anamo_0096 or Anamo_0577 | -
Tetrahydrofolyl-[Glu](n):L-glutamate gamma-ligase (ADP-forming) | Tetrahydrofolyl-[Glu](n) + ATP + L-glutamate ⇌ Tetrahydrofolyl-[Glu](n) + ADP + phosphate | intracellular | 6.3.2.17 | Anamo_0752 | -
Tetrahydrofolate:L-glutamate gamma-ligase (ADP-forming) | ATP + (6S)-5,6,7,8-tetrahydrofolate + L-glutamate ⇌ a tetrahydrofolate-glutamate + ADP + phosphate | intracellular | 6.3.2.17 | Anamo_0752 | -
7-aminomethyl-7-carbaguanine:NADP+ oxidoreductase | 3 H(+) + 7-cyano-7-deazaguanine + 2 NADPH ⇌ 7-ammoniomethyl-7-deazaguanine + 2 NADP(+) | intracellular | 1.7.1.13 | Anamo_1063 | -
2-amino-4-hydroxy-6-(erythro-1,2,3-trihydroxypropyl) dihydropteridine triphosphate lyase | H(+) + triphosphate(4-) + 6-pyruvoyl-5,6,7,8-tetrahydropterin ⇌ H(+) + 7,8-dihydroneopterin 3'-triphosphate(4-) | intracellular | 4.2.3.12 | Anamo_0377 | -
7,8-dihydroneopterin 3'-triphosphate acetaldehyde-lyase (6-carboxy-5,6,7,8-tetrahydropterin and triphosphate-forming) | H(+) + H2O + 7,8-dihydroneopterin 3'-triphosphate(4-) ⇌ 2 H(+) + 6-carboxy-5,6,7,8-tetrahydropterin + triphosphate(4-) + acetaldehyde | intracellular | 4.1.2.50 | Anamo_0377 | -